AGORA2 Staphylococcus aureus M0673: Folate metabolism
Organism: Staphylococcus aureus M0673
24 reactions and 18 genes.

- chorismate + L-glutamine → 4-amino-4-deoxychorismate + L-glutamate in the cytosol. 4-amino-4-deoxychorismate synthase (EC 2.6.1.85), encoded by 1213724.3.637_21.peg or 1213724.3.638_22.peg. MetaNetX MNXR30623.
- 4-amino-4-deoxychorismate → 4-Aminobenzoate + H+ + Pyruvate in the cytosol. 4-aminobenzoate synthase (EC 4.1.3.38), encoded by 1213724.3.638_22.peg or 1213724.3.639.peg. MetaNetX MNXR467.
- 2-Amino-4-hydroxy-6-hydroxymethyl-7,8-dihydropteridine + 4-Aminobenzoate → Dihydropteroate + H2O in the cytosol. dihydropteroate synthase (EC 2.5.1.15), encoded by B460_RS06225. MetaNetX MNXR1587.
- ATP + Dihydropteroate + L-glutamate → ADP + 7,8-Dihydrofolate + H+ + phosphate in the cytosol. dihydrofolate synthase (EC 6.3.2.12), encoded by 1213724.3.1563_11_19.peg. MetaNetX MNXR32670.
- 7,8-Dihydrofolate + NADP+ ⇌ Folate + NADPH in the cytosol. dihydrofolate reductase (EC 1.5.1.3), encoded by B460_RS10645. MetaNetX MNXR2269.
- 7,8-Dihydrofolate + H+ + NADPH ⇌ NADP+ + 5,6,7,8-Tetrahydrofolate in the cytosol. Dihydrofolate Reductase (EC 1.5.1.3), encoded by 1213724.3.1321_12.peg. Rhea 15012; KEGG R00939; MetaNetX MNXR97401.
- ATP + L-glutamate + 5,6,7,8-Tetrahydrofolate → ADP + H+ + phosphate + Tetrahydrofolyl-[Glu](2) in the cytosol. TetrahydrofolateL-glutamate gamma-ligase (ADP-forming) (EC 6.3.2.17), encoded by 1213724.3.1563_11_19.peg. MetaNetX MNXR82872.
- ATP + Formate + 5,6,7,8-Tetrahydrofolate → 10-Formyltetrahydrofolate + ADP + phosphate in the cytosol. Formate-Tetrahydrofolate Ligase (EC 6.3.2.17), encoded by B460_RS12160. MetaNetX MNXR2319.
- 10-Formyltetrahydrofolate + ATP + 4 L-glutamate → 10-formyltetrahydrofolate-[Glu](5) + ADP + 3 H2O + H+ + phosphate in the cytosol. Folylpolyglutamate Synthetase (10Fthf) (EC 6.3.2.17), encoded by B460_RS11815 and B460_RS11815. MetaNetX MNXR81305.
- H2O + 5,10-Methenyltetrahydrofolate ⇌ 10-Formyltetrahydrofolate + H+ in the cytosol. Methenyltetrahydrofolate Cyclohydrolase (EC 3.5.4.9), encoded by B460_RS12160 or (B460_RS08840 and B460_RS08840). Rhea 23703; KEGG R01655; MetaNetX MNXR101748.
- 2-Amino-4-hydroxy-6-hydroxymethyl-7,8-dihydropteridine diphosphate + 4-Aminobenzoate → Dihydropteroate + Diphosphate in the cytosol. dihydropteroate synthase (EC 2.5.1.15), encoded by 1213724.3.438.peg. MetaNetX MNXR69004.
- 7,8-dihydroneopterin 3-triphosphate(4-) + 3 H2O → Dihydroneopterin + 2 H+ + 3 phosphate in the cytosol. alkaline phosphatase (Dihydroneopterin) (EC 3.1.3.1), encoded by B460_RS16925. MetaNetX MNXR603.
- Dihydroneopterin → 2-Amino-4-hydroxy-6-hydroxymethyl-7,8-dihydropteridine + glycolaldehyde in the cytosol. dihydroneopterin aldolase (EC 4.1.2.25), encoded by 1213724.3.439_7.peg. MetaNetX MNXR1567.
- 2-Amino-4-hydroxy-6-hydroxymethyl-7,8-dihydropteridine + ATP → 2-Amino-4-hydroxy-6-hydroxymethyl-7,8-dihydropteridine diphosphate + AMP + H+ in the cytosol. 2-amino-4-hydroxy-6-hydroxymethyldihydropteridine diphosphokinase (EC 2.7.6.3), encoded by 1213724.3.440.peg. MetaNetX MNXR55638.
- meso-2,6-Diaminoheptanedioate + H2O + NADP+ ⇌ H+ + L-2-Amino-6-oxopimelate + NADPH + Ammonium in the cytosol. Meso-diaminopimelate D-dehydrogenase (EC 1.4.1.16), encoded by 1213724.3.1296.peg. MetaNetX MNXR93769.
- 7,8-dihydroneopterin 3-triphosphate(4-) + H2O → Dihydroneopterin monophosphate + H+ + Diphosphate in the cytosol. Dihydroneopterin triphosphate pyrophosphatase (EC 3.6.1.-), no gene assigned. MetaNetX MNXR1717.
- Dihydroneopterin monophosphate + H2O → Dihydroneopterin + phosphate in the cytosol. Dihydroneopterin monophosphate dephosphorylase (EC 3.6.1.-), no gene assigned. MetaNetX MNXR1716.
- 5-formyltetrahydrofolate(2-) + ATP → ADP + 5,10-Methenyltetrahydrofolate + phosphate in the cytosol. 5-Formethyltetrahydrofolate Cyclo-Ligase (EC 6.3.3.2), encoded by B460_RS11235. Rhea 10491; KEGG R02301; MetaNetX MNXR99668.
- 5,10-Methylenetetrahydrofolate + NADP+ ⇌ 5,10-Methenyltetrahydrofolate + NADPH in the cytosol. Methylenetetrahydrofolate Dehydrogenase (NADP) (EC 1.5.1.5), encoded by B460_RS08840 and B460_RS08840. Rhea 22815; KEGG R01220; MetaNetX MNXR101749.
- 5-Methyltetrahydrofolate + NADP+ ⇌ 2 H+ + 5,10-Methylenetetrahydrofolate + NADPH in the cytosol. methylenetetrahydrofolate reductase NADPH2 (EC 1.5.1.20), encoded by B460_RS05575. MetaNetX MNXR3645.
- GTP + H2O → Formamidopyrimidine nucleoside triphosphate in the cytosol. GTP 7, 8-8, 9-Dihydrolase (EC 3.5.4.16), encoded by B460_RS06550. MetaNetX MNXR2834.
- Formamidopyrimidine nucleoside triphosphate + H2O → 2,5-Diaminopyrimidine nucleoside triphosphate + Formate + H+ in the cytosol. Formamidopyrimidine Nucleoside Triphosphate 7, 8-8, 9-Dihydrolase (EC 3.5.4.16), encoded by B460_RS06550. MetaNetX MNXR85297.
- 2,5-Diaminopyrimidine nucleoside triphosphate → 2,5-Diamino-6-(5-triphosphoryl-3,4-trihydroxy-2-oxopentyl)- amino-4-oxopyrimidine in the cytosol. GTP 7, 8-8, 9-Dihydrolase (EC 3.5.4.16), encoded by B460_RS06550. MetaNetX MNXR74388.
- 7,8-dihydroneopterin 3-triphosphate(4-) + H2O → 2,5-Diamino-6-(5-triphosphoryl-3,4-trihydroxy-2-oxopentyl)- amino-4-oxopyrimidine in the cytosol. 2-Amino-4-Hydroxy-6- (Erythro-1, 2, 3-Trihydroxypropyl) Dihydropteridine Triphosphate 7, 8-8, 9-Dihydrolase (EC 3.5.4.16), encoded by B460_RS06550. MetaNetX MNXR74304.

Genes: 1213724.3.638_22.peg, 1213724.3.639.peg, 1213724.3.637_21.peg, B460_RS16925, 1213724.3.1296.peg, B460_RS10645, 1213724.3.1321_12.peg, 1213724.3.1563_11_19.peg, 1213724.3.439_7.peg, B460_RS06225, 1213724.3.438.peg, B460_RS11815, B460_RS11235, B460_RS12160, 1213724.3.440.peg, B460_RS05575, B460_RS08840, B460_RS06550